One subsystem of Roseibacterium-elongatum (paromita98/RECONSTRUCTION-OF-GENOME-SCALE-METABOLIC-MODEL), a genome-scale metabolic model of Roseicyclus elongatus: 21 reactions and 2 genes.

reaction | equation | compartment | EC | gene rule | PMID
Ethanol:NAD+ oxidoreductase | NAD + Ethanol ⇌ H+ + NADH + Acetaldehyde | cytosol | 1.1.1.1 | - | -
Glycerol:NAD+ oxidoreductase | NAD + Glycerol ⇌ H+ + NADH + D-Glyceraldehyde | cytosol | 1.1.1.1 | - | -
L-Leucine:2-oxoglutarate aminotransferase | 2-Oxoglutarate + L-Leucine ⇌ L-Glutamate + 4MOP | cytosol | 2.6.1.42 | NZ_CP004372_1_1203467_1204297 | -
L-Valine:2-oxoglutarate aminotransferase | 2-Oxoglutarate + L-Valine ⇌ L-Glutamate + 3-Methyl-2-oxobutanoate | cytosol | 2.6.1.42 | NZ_CP004372_1_1203467_1204297 | -
L-Isoleucine:2-oxoglutarate aminotransferase | 2-Oxoglutarate + L-Isoleucine ⇌ L-Glutamate + 3MOP | cytosol | 2.6.1.42 | NZ_CP004372_1_1203467_1204297 | -
(3S)-3-Methyl-2-oxopentanoate carboxy-lyase | H+ + 3MOP → CO2 + 2-Methylbutanal | cytosol | 4.1.1.72 | - | -
Retinol:NAD+ oxidoreductase | NAD + Retinol ⇌ H+ + NADH + Retinal | cytosol | 1.1.1.105 | NZ_CP004372_1_1499462_1498662 | -
Propane-1,3-diol:NAD+ 1-oxidoreductase | H+ + NADH + Propanal ⇌ NAD + Optal | cytosol | 1.1.1.1 | - | -
Phenylethylalcohol:NAD+ oxidoreductase | NAD + 2-phenylethanol ⇌ H+ + NADH + alpha-Tolualdehyde | cytosol | 1.1.1.1 | - | -
4-Hydroxyphenylethanol:NAD+ oxidoreductase | NAD + Tyrosol ⇌ H+ + NADH + 4-Hydroxyphenylacetaldehyde | cytosol | 1.1.1.1 | - | -
rxn03282 | NAD + 5beta-Cholestane-3alpha,7alpha,26-triol ⇌ H+ + NADH + 3alpha,7alpha-Dihydroxy-5beta-cholestan-26-al | cytosol | 1.1.1.1 | - | -
3,4-Dihydroxyphenylethyleneglycol:NAD+ oxidoreductase | NAD + 3,4-Dihydroxyphenylethyleneglycol ⇌ H+ + NADH + 3,4-Dihydroxymandelaldehyde | cytosol | 1.1.1.1 | - | -
3-Methylbutanol:NAD(P) oxidoreductase | NAD + Isoamyl alcohol ⇌ H+ + NADH + 3-Methylbutanal | cytosol | 1.1.1.1 | - | -
1-hydroxymethylnaphthalene:NAD+ oxidoreductase | NAD + 1-Naphthalenemethanol ⇌ H+ + NADH + 1-Naphthaldehyde | cytosol | 1.1.1.1 | - | -
(2-naphthyl)methanol:NAD+ oxidoreductase | NAD + (2-Naphthyl)methanol ⇌ H+ + NADH + 2-Naphthaldehyde | cytosol | 1.1.1.1 | - | -
Trichloroethanol:NAD+ oxidoreductase | H+ + NADH + Chloral hydrate → H2O + NAD + Trichloroethanol | cytosol | 1.1.1.1 | - | -
alcophosphamide:NAD+ oxidoreductase | H+ + NADH + Aldophosphamide ⇌ NAD + Alcophosphamide | cytosol | 1.1.1.1 | - | -
2-phenyl-1,3-propanediol monocarbamate:NAD+ oxidoreductase | NAD + 2-Phenyl-1,3-propanediol monocarbamate ⇌ H+ + NADH + 3-Carbamoyl-2-phenylpropionaldehyde | cytosol | 1.1.1.1 | - | -
4-hydroxy-5-phenyltetrahydro-1,3-oxazin-2-one:NAD+ oxidoreductase | NAD + 4-Hydroxy-5-phenyltetrahydro-1,3-oxazin-2-one ⇌ H+ + NADH + 5-Phenyl-1,3-oxazinane-2,4-dione | cytosol | 1.1.1.1 | - | -
trans-3-Chloro-2-propene-1-ol:NAD+ oxidoreductase | NAD + trans-3-Chloro-2-propene-1-ol ⇌ H+ + NADH + 3-Chloroallyl aldehyde | cytosol | 1.1.1.1 | - | -
cis-3-Chloro-2-propene-1-ol:NAD+ oxidoreductase | NAD + cis-3-Chloro-2-propene-1-ol ⇌ H+ + NADH + cis-3-Chloroallyl aldehyde | cytosol | 1.1.1.1 | - | -

Genes: NZ_CP004372_1_1203467_1204297, NZ_CP004372_1_1499462_1498662

Subsystem: L-valine degradation II